1217716.3 (emmamglass/ProbioticsAndWomensHealth): Metabolism of xenobiotics by cytochrome P450
Organism: Acinetobacter ursingii NIPH 706
20 reactions and 15 genes.
The model file names no subsystems; reactions are grouped by the subsystem or pathway that their identifiers have in BiGG, VMH, KEGG or MetaCyc, so a group may be only a fragment of its pathway.
Gene identifiers with a prefix, such as aug:URS_0833, appear to be sequence matches in KEGG and can belong to other species.

- Chloral hydrate + NADH + H+ <=> Trichloroethanol + H2O + NAD in the cytosol. Trichloroethanol:NAD+ oxidoreductase (EC 1.1.1.1), encoded by aug:URS_0833 or hya:HY04AAS1_1631 or aug:URS_1906 or nue:C5F50_11450 or acw:A0J50_18435 or aug:URS_2794 or aug:URS_2646.
- 2,3-Epoxyaflatoxin B1 + GSH <=> Aflatoxin B1exo-8,9-epoxide-GSH in the cytosol. glutathione-S-transferase (EC 2.5.1.18), encoded by aug:URS_0821 or aug:URS_2426 or aug:URS_3012 or aug:URS_0856 or aug:URS_0970 or hoh:Hoch_1299 or calh:IJ00_09070 or rei:IE4771_CH02449.
- 2,2-Dichlorooxirane + GSH <=> 2-(S-Glutathionyl)acetyl chloride + Cl- + H+ in the cytosol. 1,1-Dichloroethylene-Epoxide:Glutathione S-(Chloroepoxyethyl)Transferase [2-(S-Glutathionyl)Acetyl-Chloride-Forming] (EC 2.5.1.18), encoded by aug:URS_0821 or aug:URS_2426 or aug:URS_3012 or aug:URS_0856 or aug:URS_0970 or hoh:Hoch_1299 or calh:IJ00_09070 or rei:IE4771_CH02449.
- TCE + GSH <=> DCVG + H+ + Cl- in the cytosol. Trichloroethene:Glutathione S-(1,2-Dichlorovinyl)Transferase (EC 2.5.1.18), encoded by aug:URS_0821 or aug:URS_2426 or aug:URS_3012 or aug:URS_0856 or aug:URS_0970 or hoh:Hoch_1299 or calh:IJ00_09070 or rei:IE4771_CH02449.
- GSH + 2-(S-Glutathionyl)acetyl chloride <=> 2-(S-Glutathionyl)acetyl glutathione + H+ + Cl- in the cytosol. 2-(S-Glutathionyl)Acetyl-Chloride:Glutathione 2-(S-Glutathionyl)Acetyltransferase (EC 2.5.1.18), encoded by aug:URS_0821 or aug:URS_2426 or aug:URS_3012 or aug:URS_0856 or aug:URS_0970 or hoh:Hoch_1299 or calh:IJ00_09070 or rei:IE4771_CH02449.
- Chloroacetyl chloride + GSH <=> S-(2-Chloroacetyl)glutathione + H+ + Cl- in the cytosol. Chloroacetyl-Chloride:Glutathione S-Chloroacetyltransferase (EC 2.5.1.18), encoded by aug:URS_0821 or aug:URS_2426 or aug:URS_3012 or aug:URS_0856 or aug:URS_0970 or hoh:Hoch_1299 or calh:IJ00_09070 or rei:IE4771_CH02449.
- 1-Nitronaphthalene-5,6-oxide + GSH <=> 1-Nitro-5-hydroxy-6-glutathionyl-5,6-dihydronaphthalene in the cytosol. 1-Nitro-5-Hydroxy-6-Glutathionyl-5,6-Dihydronaphthalene Glutathione-Lyase (Epoxide-Forming) (EC 2.5.1.18), encoded by aug:URS_0821 or aug:URS_2426 or aug:URS_3012 or aug:URS_0856 or aug:URS_0970 or hoh:Hoch_1299 or calh:IJ00_09070 or rei:IE4771_CH02449.
- 1-Nitronaphthalene-7,8-oxide + GSH <=> 1-Nitro-7-hydroxy-8-glutathionyl-7,8-dihydronaphthalene in the cytosol. 1-Nitro-7-Hydroxy-8-Glutathionyl-7,8-Dihydronaphthalene Glutathione-Lyase (Epoxide-Forming) (EC 2.5.1.18), encoded by aug:URS_0821 or aug:URS_2426 or aug:URS_3012 or aug:URS_0856 or aug:URS_0970 or hoh:Hoch_1299 or calh:IJ00_09070 or rei:IE4771_CH02449.
- Bromobenzene-2,3-oxide + GSH <=> 2,3-Dihydro-2-S-glutathionyl-3-hydroxy bromobenzene in the cytosol. 2,3-Dihydro-2-S-Glutathionyl-3-Hydroxy Bromobenzene Glutathione-Lyase (Epoxide-Forming) (EC 2.5.1.18), encoded by aug:URS_0821 or aug:URS_2426 or aug:URS_3012 or aug:URS_0856 or aug:URS_0970 or hoh:Hoch_1299 or calh:IJ00_09070 or rei:IE4771_CH02449.
- Benzo[a]pyrene-cis-7,8-dihydrodiol + GSH <=> 7,8-Dihydro-7-hydroxy-8-S-glutathionyl-benzo[a]pyrene + H2O in the cytosol. 7,8-dihydro-7-hydroxy-8-S-glutathionyl-benzo[a]pyrene hydrolase (EC 2.5.1.18), encoded by aug:URS_0821 or aug:URS_2426 or aug:URS_3012 or aug:URS_0856 or aug:URS_0970 or hoh:Hoch_1299 or calh:IJ00_09070 or rei:IE4771_CH02449.
- (1S,2R)-Naphthalene epoxide + GSH <=> (1S)-Hydroxy-(2S)-glutathionyl-1,2-dihydronaphthalene in the cytosol. (1S)-Hydroxy-(2S)-Glutathionyl-1,2-Dihydronaphthalene Glutathione-Lyase (Epoxide-Forming) (EC 2.5.1.18), encoded by aug:URS_0821 or aug:URS_2426 or aug:URS_3012 or aug:URS_0856 or aug:URS_0970 or hoh:Hoch_1299 or calh:IJ00_09070 or rei:IE4771_CH02449.
- 2,2-Dichloroacetaldehyde + GSH <=> S-(2,2-Dichloro-1-hydroxy)ethyl glutathione in the cytosol. S-(2,2-Dichloro-1-Hydroxy)Ethyl-Glutathione 2,2-Dichloroacetaldehyde-Lyase (Glutathione-Forming) (EC 2.5.1.18), encoded by aug:URS_0821 or aug:URS_2426 or aug:URS_3012 or aug:URS_0856 or aug:URS_0970 or hoh:Hoch_1299 or calh:IJ00_09070 or rei:IE4771_CH02449.
- Benzo[a]pyrene-4,5-oxide + GSH <=> 4,5-Dihydro-4-hydroxy-5-S-glutathionyl-benzo[a]pyrene in the cytosol. 4,5-Dihydro-4-Hydroxy-5-S-Glutathionyl-Benzo[A]Pyrene Glutathione-Lyase (Epoxide-Forming) (EC 2.5.1.18), encoded by aug:URS_0821 or aug:URS_2426 or aug:URS_3012 or aug:URS_0856 or aug:URS_0970 or hoh:Hoch_1299 or calh:IJ00_09070 or rei:IE4771_CH02449.
- 2-Bromoacetaldehyde + GSH <=> HBr + S-(Formylmethyl)glutathione + H+ in the cytosol. 2-Bromoacetaldehyde:Glutathione S-(Formylmethyl)Transferase (EC 2.5.1.18), encoded by aug:URS_0821 or aug:URS_2426 or aug:URS_3012 or aug:URS_0856 or aug:URS_0970 or hoh:Hoch_1299 or calh:IJ00_09070 or rei:IE4771_CH02449.
- 1,2-Dibromoethane + GSH <=> Glutathione episulfonium ion + H+ + 2 HBr in the cytosol. 1,2-Dibromoethane:Glutathione Ethylenetransferase (EC 2.5.1.18), encoded by aug:URS_0821 or aug:URS_2426 or aug:URS_3012 or aug:URS_0856 or aug:URS_0970 or hoh:Hoch_1299 or calh:IJ00_09070 or rei:IE4771_CH02449.
- GSH + (1S,2R)-Naphthalene epoxide <=> (1R)-Glutathionyl-(2R)-hydroxy-1,2-dihydronaphthalene in the cytosol. (1R)-Glutathionyl-(2R)-Hydroxy-1,2-Dihydronaphthalene Glutathione-Lyase (Epoxide-Forming) (EC 2.5.1.18), encoded by aug:URS_0821 or aug:URS_2426 or aug:URS_3012 or aug:URS_0856 or aug:URS_0970 or hoh:Hoch_1299 or calh:IJ00_09070 or rei:IE4771_CH02449.
- Bromobenzene-3,4-oxide + GSH <=> 3,4-Dihydro-3-hydroxy-4-S-glutathionyl bromobenzene in the cytosol. 3,4-Dihydro-3-Hydroxy-4-S-Glutathionyl Bromobenzene Glutathione-Lyase (Epoxide-Forming) (EC 2.5.1.18), encoded by aug:URS_0821 or aug:URS_2426 or aug:URS_3012 or aug:URS_0856 or aug:URS_0970 or hoh:Hoch_1299 or calh:IJ00_09070 or rei:IE4771_CH02449.
- GSH + 1-Nitronaphthalene-5,6-oxide <=> 1-Nitro-5-glutathionyl-6-hydroxy-5,6-dihydronaphthalene in the cytosol. 1-Nitro-5-Glutathionyl-6-Hydroxy-5,6-Dihydronaphthalene Glutathione-Lyase (Epoxide-Forming) (EC 2.5.1.18), encoded by aug:URS_0821 or aug:URS_2426 or aug:URS_3012 or aug:URS_0856 or aug:URS_0970 or hoh:Hoch_1299 or calh:IJ00_09070 or rei:IE4771_CH02449.
- (1R,2S)-Naphthalene epoxide + GSH <=> (1R)-Hydroxy-(2R)-glutathionyl-1,2-dihydronaphthalene in the cytosol. (1R)-Hydroxy-(2R)-Glutathionyl-1,2-Dihydronaphthalene Glutathione-Lyase (Epoxide-Forming) (EC 2.5.1.18), encoded by aug:URS_0821 or aug:URS_2426 or aug:URS_3012 or aug:URS_0856 or aug:URS_0970 or hoh:Hoch_1299 or calh:IJ00_09070 or rei:IE4771_CH02449.
- GSH + 1-Nitronaphthalene-7,8-oxide <=> 1-Nitro-7-glutathionyl-8-hydroxy-7,8-dihydronaphthalene in the cytosol. 1-Nitro-7-Glutathionyl-8-Hydroxy-7,8-Dihydronaphthalene Glutathione-Lyase (Epoxide-Forming) (EC 2.5.1.18), encoded by aug:URS_0821 or aug:URS_2426 or aug:URS_3012 or aug:URS_0856 or aug:URS_0970 or hoh:Hoch_1299 or calh:IJ00_09070 or rei:IE4771_CH02449.